A KEGG organism pathway
Organism: Pseudomonas aeruginosa c7447m (Prokaryotes > Bacteria > other Gammaproteobacteria > Pseudomonas) (part 4 of 11)
Derived from the reference map by orthology, which does not show that the pathway is active here.

Reaction sequence 31
Step 4: New starting compound: Thymine <=> (R)-5,6-Dihydrothymine. (R)-5,6-Dihydrothymine + NAD+ <=> Thymine + NADH + H+ (R11026, EC 1.3.1.1). Catalysed by dihydropyrimidine dehydrogenase (NAD+) subunit PreT: M802_450; dihydropyrimidine dehydrogenase (NAD+) subunit PreA: M802_449.
Step 5: (R)-5,6-Dihydrothymine <=> (R)-3-Ureidoisobutyrate. (R)-5,6-Dihydrothymine + H2O <=> (R)-3-Ureidoisobutyrate (R03055, EC 3.5.2.2). Catalysed by dihydropyrimidinase: hydA.
Step 6: (R)-3-Ureidoisobutyrate <=> (R)-3-Amino-2-methylpropanoate. (R)-3-Ureidoisobutyrate + H2O <=> (R)-3-Amino-2-methylpropanoate + CO2 + Ammonia (R04666, EC 3.5.1.6). Catalysed by beta-ureidopropionase / N-carbamoyl-L-amino-acid hydrolase: M802_453.

Reaction sequence 32
Step 1: L-Histidine <=> Urocanate. L-Histidine <=> Urocanate + Ammonia (R01168, EC 4.3.1.3). Catalysed by histidine ammonia-lyase: M802_5264, hutH (M802_5269).
Step 2: Urocanate <=> 4-Imidazolone-5-propanoate. 4-Imidazolone-5-propanoate <=> Urocanate + H2O (R02914, EC 4.2.1.49). Catalysed by urocanate hydratase: hutU (M802_5271).
Step 3: 4-Imidazolone-5-propanoate <=> N-Formimino-L-glutamate. 4-Imidazolone-5-propanoate + H2O <=> N-Formimino-L-glutamate (R02288, EC 3.5.2.7). Catalysed by imidazolonepropionase: hutI (M802_5263).
Step 4: N-Formimino-L-glutamate <=> N-Formyl-L-glutamate. N-Formimino-L-glutamate + H2O <=> N-Formyl-L-glutamate + Ammonia (R02286, EC 3.5.3.13). Catalysed by formimidoylglutamate deiminase: hutF (M802_5277).
Step 5: N-Formyl-L-glutamate <=> L-Glutamate. N-Formyl-L-glutamate + H2O <=> Formate + L-Glutamate (R00525, EC 3.5.1.68). Catalysed by N-formylglutamate deformylase: hutG (M802_5262).
  Alternative to steps 4-5: N-Formimino-L-glutamate <=> L-Glutamate. N-Formimino-L-glutamate + H2O <=> L-Glutamate + Formamide (R02285, EC 3.5.3.8). Catalysed by formiminoglutamase: hutG (M802_3284).

Reaction sequence 33
Step 1: L-Aspartate <=> 4-Phospho-L-aspartate. Reaction R00480 (M802_928), as in step 1 of reaction sequence 9.
Step 2: 4-Phospho-L-aspartate <=> L-Aspartate 4-semialdehyde. Reaction R02291 (asd), as in step 2 of reaction sequence 9.
Step 3: L-Aspartate 4-semialdehyde <=> L-Homoserine. L-Homoserine + NAD+ <=> L-Aspartate 4-semialdehyde + NADH + H+ (R01773, EC 1.1.1.3). Catalysed by homoserine dehydrogenase: M802_3857. Alternatively: L-Homoserine + NADP+ <=> L-Aspartate 4-semialdehyde + NADPH + H+ (R01775, EC 1.1.1.3). Catalysed by homoserine dehydrogenase: M802_3857.
Step 4: L-Homoserine <=> O-Phospho-L-homoserine. ATP + L-Homoserine <=> ADP + O-Phospho-L-homoserine (R01771, EC 2.7.1.39). Catalysed by phosphoserine / homoserine phosphotransferase: thrH (M802_1802); homoserine kinase type II: thrB (M802_5680).
Step 5: O-Phospho-L-homoserine <=> L-Threonine. O-Phospho-L-homoserine + H2O <=> L-Threonine + Orthophosphate (R01466, EC 4.2.3.1). Catalysed by threonine synthase: thrC (M802_3856).

Reaction sequence 34
Step 1: Nitrate <=> Nitrite. Nitrite + Acceptor + H2O <=> Nitrate + Reduced acceptor (R00798, EC 1.7.99.-). Catalysed by nitrate reductase / nitrite oxidoreductase, alpha subunit: M802_3999; nitrate reductase / nitrite oxidoreductase, beta subunit: narH (M802_3998); assimilatory nitrate reductase catalytic subunit: M802_1824; nitrate reductase gamma subunit: narI (M802_3996); nitrate reductase (cytochrome): napA (M802_1208); nitrate reductase (cytochrome), electron transfer subunit: napB (M802_1207).
  Alternative to step 1: Nitrate <=> Nitrite. 2 Ferrocytochrome + Nitrate <=> 2 Ferricytochrome + Nitrite + H2O (R03071, EC 1.9.6.1). Catalysed by nitrate reductase (cytochrome): napA.
Step 2: Nitrite <=> Nitric oxide. Nitric oxide + H2O + Ferricytochrome c <=> Nitrite + Ferrocytochrome c + H+ (R00783, EC 1.7.2.1). Catalysed by nitrite reductase (NO-forming) / hydroxylamine reductase: nirS (M802_530). Alternatively: Nitric oxide + H2O + Oxidized azurin <=> Nitrite + Reduced azurin + H+ (R00785, EC 1.7.2.1). Catalysed by nitrite reductase (NO-forming) / hydroxylamine reductase: nirS.
Step 3: Nitric oxide <=> Nitrous oxide. 2 Nitric oxide + 2 Ferrocytochrome c + 2 H+ <=> Nitrous oxide + 2 Ferricytochrome c + H2O (R00294, EC 1.7.2.5). Catalysed by nitric oxide reductase subunit C: norC (M802_534); nitric oxide reductase subunit B: norB (M802_535).
Step 4: Nitrous oxide <=> Nitrogen. Nitrogen + 2 Ferricytochrome c + H2O <=> Nitrous oxide + 2 Ferrocytochrome c + 2 H+ (R02804, EC 1.7.2.4). Catalysed by nitrous-oxide reductase: nosZ (M802_3511).

Reaction sequence 35
Step 1: UDP-glucose <=> UDP-glucuronate. UDP-glucose + H2O + 2 NAD+ <=> UDP-glucuronate + 2 NADH + 2 H+ (R00286, EC 1.1.1.22). Catalysed by UDPglucose 6-dehydrogenase: M802_2084, M802_3679.
Step 2: UDP-glucuronate <=> UDP-L-Ara4O. UDP-glucuronate + NAD+ <=> UDP-L-Ara4O + CO2 + NADH + H+ (R07658, EC 1.1.1.305). Catalysed by UDP-4-amino-4-deoxy-L-arabinose formyltransferase / UDP-glucuronic acid dehydrogenase (UDP-4-keto-hexauronic acid decarboxylating): M802_3674.
Step 3: UDP-L-Ara4O <=> UDP-L-Ara4N. UDP-L-Ara4O + L-Glutamate <=> UDP-L-Ara4N + 2-Oxoglutarate (R07659, EC 2.6.1.87). Catalysed by UDP-4-amino-4-deoxy-L-arabinose-oxoglutarate aminotransferase: M802_3672.
Step 4: UDP-L-Ara4N <=> UDP-L-Ara4FN. 10-Formyltetrahydrofolate + UDP-L-Ara4N <=> Tetrahydrofolate + UDP-L-Ara4FN (R07660, EC 2.1.2.13). Catalysed by UDP-4-amino-4-deoxy-L-arabinose formyltransferase / UDP-glucuronic acid dehydrogenase (UDP-4-keto-hexauronic acid decarboxylating): M802_3674.
Step 5: UDP-L-Ara4FN <=> Undecaprenyl phosphate alpha-L-Ara4FN. UDP-L-Ara4FN + di-trans,poly-cis-Undecaprenyl phosphate <=> Undecaprenyl phosphate alpha-L-Ara4FN + UDP (R07661, EC 2.4.2.53). Catalysed by undecaprenyl-phosphate 4-deoxy-4-formamido-L-arabinose transferase: M802_3673.
Step 6: Undecaprenyl phosphate alpha-L-Ara4FN <=> Undecaprenyl phosphate alpha-L-Ara4N. Undecaprenyl phosphate alpha-L-Ara4FN + H2O <=> Undecaprenyl phosphate alpha-L-Ara4N + Formate (R07662, EC 3.5.1.-). Catalysed by undecaprenyl phosphate-alpha-L-ara4FN deformylase: M802_3675.

Reaction sequence 36
Step 1: UDP <=> dUDP. Reaction R02018 (M802_1190, M802_5682, M802_1189), as in step 7 of reaction sequence 17.
Step 2: dUDP <=> dUTP. Reaction R02331 (ndk), as in step 8 of reaction sequence 17.
Step 3: dUTP <=> dUMP. dUTP + H2O <=> dUMP + Diphosphate (R02100, EC 3.6.1.23). Catalysed by dUTP diphosphatase: dut (M802_5499).
Step 4: dUMP <=> dTMP. dUMP + 5,10-Methylenetetrahydrofolate <=> Dihydrofolate + dTMP (R02101, EC 2.1.1.45). Catalysed by thymidylate synthase: thyA (M802_350).
Step 5: dTMP <=> dTDP. ATP + dTMP <=> ADP + dTDP (R02094, EC 2.7.4.9). Catalysed by dTMP kinase: tmk (M802_3064).
Step 6: dTDP <=> dTTP. ATP + dTDP <=> ADP + dTTP (R02093, EC 2.7.4.6). Catalysed by nucleoside-diphosphate kinase: ndk.

Reaction sequence 37 (genes listed for only part of it)
Step 1: AMP <=> IMP. Reaction R00181. No gene is listed for this step.
Step 2: IMP <=> Inosine. IMP + H2O <=> Inosine + Orthophosphate (R01126, EC 3.1.3.5, 3.1.3.-). Catalysed by 5'/3'-nucleotidase: surE (M802_3746); GMP/IMP 5'-nucleotidase: M802_5352.
Step 3: From the substrate of step 1: AMP <=> Adenosine. AMP + H2O <=> Adenosine + Orthophosphate (R00183, EC 3.1.3.5). Catalysed by 5'/3'-nucleotidase: surE.
Step 4: Adenosine <=> Inosine. Adenosine + H2O <=> Inosine + Ammonia (R01560, EC 3.5.4.4). Catalysed by purine-nucleoside/S-methyl-5'-thioadenosine phosphorylase / adenosine deaminase: M802_1507, M802_4690.
Step 5: Inosine <=> Hypoxanthine. Inosine + Orthophosphate <=> Hypoxanthine + alpha-D-Ribose 1-phosphate (R01863, EC 2.4.2.1). Catalysed by purine-nucleoside/S-methyl-5'-thioadenosine phosphorylase / adenosine deaminase: M802_1507, M802_4690; purine/pyrimidine-nucleoside phosphorylase: M802_1615.
Step 6: Hypoxanthine <=> Xanthine. Hypoxanthine + NAD+ + H2O <=> Xanthine + NADH + H+ (R01768, EC 1.17.1.4). Catalysed by xanthine dehydrogenase small subunit: xdhA (M802_1563); xanthine dehydrogenase large subunit: xdhB (M802_1562); xanthine dehydrogenase YagT iron-sulfur-binding subunit: M802_1991.
Step 7: Xanthine <=> Urate. Xanthine + NAD+ + H2O <=> Urate + NADH + H+ (R02103, EC 1.17.1.4). Catalysed by xanthine dehydrogenase small subunit: xdhA; xanthine dehydrogenase large subunit: xdhB; xanthine dehydrogenase YagT iron-sulfur-binding subunit: M802_1991.

Reaction sequence 38
Step 1: IMP <=> Xanthosine 5'-phosphate. IMP + NAD+ + H2O <=> Xanthosine 5'-phosphate + NADH + H+ (R01130, EC 1.1.1.205). Catalysed by IMP dehydrogenase: guaB (M802_3892).
Step 2: Xanthosine 5'-phosphate <=> GMP. ATP + Xanthosine 5'-phosphate + Ammonia <=> AMP + Diphosphate + GMP (R01230, EC 6.3.5.2). Catalysed by GMP synthase (glutamine-hydrolysing): guaA (M802_3891). Alternatively: ATP + Xanthosine 5'-phosphate + L-Glutamine + H2O <=> AMP + Diphosphate + GMP + L-Glutamate (R01231, EC 6.3.5.2). Catalysed by GMP synthase (glutamine-hydrolysing): guaA.
Step 3: GMP <=> GDP. ATP + GMP <=> ADP + GDP (R00332, EC 2.7.4.8). Catalysed by guanylate kinase: gmk (M802_5514).
Step 4: GDP <=> GTP. ATP + GDP <=> ADP + GTP (R00330, EC 2.7.4.6). Catalysed by nucleoside-diphosphate kinase: ndk.

Reaction sequence 39
Step 1: UMP <=> UDP. ATP + UMP <=> ADP + UDP (R00158, EC 2.7.4.22). Catalysed by uridylate kinase: pyrH (M802_3775).
Step 2: UDP <=> UTP. ATP + UDP <=> ADP + UTP (R00156, EC 2.7.4.6). Catalysed by nucleoside-diphosphate kinase: ndk.
Step 3: UTP <=> CTP. ATP + UTP + Ammonia <=> ADP + Orthophosphate + CTP (R00571, EC 6.3.4.2). Catalysed by CTP synthase: pyrG (M802_3758). Alternatively: ATP + UTP + L-Glutamine + H2O <=> ADP + Orthophosphate + CTP + L-Glutamate (R00573, EC 6.3.4.2). Catalysed by CTP synthase: pyrG.
Step 4: CTP <=> CDP. ATP + CDP <=> ADP + CTP (R00570, EC 2.7.4.6). Catalysed by nucleoside-diphosphate kinase: ndk.

Reaction sequence 40
Step 1: Sedoheptulose 7-phosphate <=> D-glycero-beta-D-manno-Heptose 7-phosphate (R05645, EC 5.3.1.28). Catalysed by D-sedoheptulose 7-phosphate isomerase: gmhA (M802_4568).
Step 2: D-glycero-beta-D-manno-Heptose 7-phosphate <=> D-glycero-beta-D-manno-Heptose 1,7-bisphosphate. ATP + D-glycero-beta-D-manno-Heptose 7-phosphate <=> ADP + D-glycero-beta-D-manno-Heptose 1,7-bisphosphate (R05646, EC 2.7.1.167). Catalysed by D-beta-D-heptose 7-phosphate kinase / D-beta-D-heptose 1-phosphate adenosyltransferase: hldE (M802_5167).
Step 3: D-glycero-beta-D-manno-Heptose 1,7-bisphosphate <=> D-glycero-beta-D-manno-Heptose 1-phosphate. D-glycero-beta-D-manno-Heptose 1,7-bisphosphate + H2O <=> D-glycero-beta-D-manno-Heptose 1-phosphate + Orthophosphate (R05647, EC 3.1.3.82). Catalysed by D-glycero-D-manno-heptose 1,7-bisphosphate phosphatase: M802_6.
Step 4: D-glycero-beta-D-manno-Heptose 1-phosphate <=> ADP-D-glycero-beta-D-manno-heptose. ATP + D-glycero-beta-D-manno-Heptose 1-phosphate <=> Diphosphate + ADP-D-glycero-beta-D-manno-heptose (R05644, EC 2.7.7.70). Catalysed by D-beta-D-heptose 7-phosphate kinase / D-beta-D-heptose 1-phosphate adenosyltransferase: hldE.
Step 5: ADP-D-glycero-beta-D-manno-heptose <=> ADP-L-glycero-beta-D-manno-heptose (R05176, EC 5.1.3.20). Catalysed by ADP-L-glycero-D-manno-heptose 6-epimerase: rfaD (M802_3455).

Reaction sequence 41
Step 1: L-Tyrosine <=> 3-(4-Hydroxyphenyl)pyruvate. L-Tyrosine + 2-Oxoglutarate <=> 3-(4-Hydroxyphenyl)pyruvate + L-Glutamate (R00734, EC 2.6.1.1, 2.6.1.57, 2.6.1.9). Catalysed by aspartate aminotransferase: M802_894; histidinol-phosphate aminotransferase: M802_2600, hisC; aromatic-amino-acid transaminase: M802_3250.
Step 2: 3-(4-Hydroxyphenyl)pyruvate <=> Homogentisate. 3-(4-Hydroxyphenyl)pyruvate + Oxygen <=> Homogentisate + CO2 (R02521, EC 1.13.11.27). Catalysed by 4-hydroxyphenylpyruvate dioxygenase: hppD (M802_889).
Step 3: Homogentisate <=> 4-Maleylacetoacetate. Homogentisate + Oxygen <=> 4-Maleylacetoacetate (R02519, EC 1.13.11.5). Catalysed by homogentisate 1,2-dioxygenase: hmgA (M802_2070).
Step 4: 4-Maleylacetoacetate <=> 4-Fumarylacetoacetate (R03181, EC 5.2.1.2). Catalysed by maleylacetoacetate isomerase: maiA (M802_2068), maiA (M802_2541).
Step 5: 4-Fumarylacetoacetate <=> Acetoacetate + Fumarate. Acetoacetate + Fumarate <=> 4-Fumarylacetoacetate + H2O (R01364, EC 3.7.1.2). Catalysed by fumarylacetoacetase: fahA (M802_2069).

Reaction sequence 42
Step 1: L-Valine <=> 3-Methyl-2-oxobutanoic acid. Reaction R01214 (ilvE), as in step 5 of reaction sequence 6.
Step 2: 3-Methyl-2-oxobutanoic acid <=> 2-Dehydropantoate. 5,10-Methylenetetrahydrofolate + 3-Methyl-2-oxobutanoic acid + H2O <=> Tetrahydrofolate + 2-Dehydropantoate (R01226, EC 2.1.2.11). Catalysed by 3-methyl-2-oxobutanoate hydroxymethyltransferase: panB (M802_1640), panB (M802_4891).
Step 3: 2-Dehydropantoate <=> (R)-Pantoate. (R)-Pantoate + NADP+ <=> 2-Dehydropantoate + NADPH + H+ (R02472, EC 1.1.1.169). Catalysed by 2-dehydropantoate 2-reductase: M802_1797, M802_4540.
Step 4: New starting compound: L-Aspartate <=> beta-Alanine. L-Aspartate <=> beta-Alanine + CO2 (R00489, EC 4.1.1.11). Catalysed by aspartate 1-decarboxylase: panD (M802_4893).
Step 5: (R)-Pantoate + beta-Alanine <=> Pantothenate. ATP + (R)-Pantoate + beta-Alanine <=> AMP + Diphosphate + Pantothenate (R02473, EC 6.3.2.1). Catalysed by pantoate--beta-alanine ligase: panC (M802_4892).

Reaction sequence 43
Step 1: D-Fructose 6-phosphate + D-Glyceraldehyde 3-phosphate <=> D-Erythrose 4-phosphate + D-Xylulose 5-phosphate (R01067, EC 2.2.1.1). Catalysed by transketolase: tkt (M802_560).
Step 2: D-Erythrose 4-phosphate + D-Fructose 6-phosphate <=> Sedoheptulose 7-phosphate + D-Glyceraldehyde 3-phosphate. Sedoheptulose 7-phosphate + D-Glyceraldehyde 3-phosphate <=> D-Erythrose 4-phosphate + D-Fructose 6-phosphate (R08575, EC 2.2.1.2). Catalysed by transaldolase: tal (M802_2893).
Step 3: Sedoheptulose 7-phosphate + D-Glyceraldehyde 3-phosphate <=> D-Ribose 5-phosphate + D-Xylulose 5-phosphate (R01641, EC 2.2.1.1). Catalysed by transketolase: tkt.
Step 4: D-Xylulose 5-phosphate <=> D-Ribulose 5-phosphate. D-Ribulose 5-phosphate <=> D-Xylulose 5-phosphate (R01529, EC 5.1.3.1). Catalysed by ribulose-phosphate 3-epimerase: rpe (M802_620).
Step 5: D-Ribulose 5-phosphate <=> D-Ribose 5-phosphate. D-Ribose 5-phosphate <=> D-Ribulose 5-phosphate (R01056, EC 5.3.1.6). Catalysed by ribose 5-phosphate isomerase A: rpiA (M802_337).

Reaction sequence 44
Step 1: Pantothenate <=> D-4'-Phosphopantothenate. ATP + Pantothenate <=> ADP + D-4'-Phosphopantothenate (R03018, EC 2.7.1.33). Catalysed by type III pantothenate kinase: coaX (M802_4413).
Step 2: D-4'-Phosphopantothenate <=> (R)-4'-Phosphopantothenoyl-L-cysteine. CTP + D-4'-Phosphopantothenate + L-Cysteine <=> CMP + Diphosphate + (R)-4'-Phosphopantothenoyl-L-cysteine (R04231, EC 6.3.2.5). Catalysed by phosphopantothenoylcysteine decarboxylase / phosphopantothenate---cysteine ligase: coaBC (M802_5498).
Step 3: (R)-4'-Phosphopantothenoyl-L-cysteine <=> Pantetheine 4'-phosphate. (R)-4'-Phosphopantothenoyl-L-cysteine <=> Pantetheine 4'-phosphate + CO2 (R03269, EC 4.1.1.36). Catalysed by phosphopantothenoylcysteine decarboxylase / phosphopantothenate---cysteine ligase: coaBC.
Step 4: Pantetheine 4'-phosphate <=> Dephospho-CoA. ATP + Pantetheine 4'-phosphate <=> Diphosphate + Dephospho-CoA (R03035, EC 2.7.7.3). Catalysed by pantetheine-phosphate adenylyltransferase: coaD (M802_371).
Step 5: Dephospho-CoA <=> CoA. ATP + Dephospho-CoA <=> ADP + CoA (R00130, EC 2.7.1.24). Catalysed by dephospho-CoA kinase: coaE (M802_4673).

Reaction sequence 45
Step 1: Pimeloyl-[acyl-carrier protein] <=> 8-Amino-7-oxononanoate. Pimeloyl-[acyl-carrier protein] + L-Alanine <=> 8-Amino-7-oxononanoate + Acyl-carrier protein + CO2 (R10124, EC 2.3.1.47). Catalysed by 8-amino-7-oxononanoate synthase: bioF (M802_512).
Step 2: New starting compound: Pimeloyl-CoA <=> 8-Amino-7-oxononanoate. Pimeloyl-CoA + L-Alanine <=> 8-Amino-7-oxononanoate + CoA + CO2 (R03210, EC 2.3.1.47). Catalysed by 8-amino-7-oxononanoate synthase: bioF.
Step 3: 8-Amino-7-oxononanoate <=> 7,8-Diaminononanoate. S-Adenosyl-L-methionine + 8-Amino-7-oxononanoate <=> S-Adenosyl-4-methylthio-2-oxobutanoate + 7,8-Diaminononanoate (R03231, EC 2.6.1.62). Catalysed by adenosylmethionine---8-amino-7-oxononanoate aminotransferase: bioA (M802_430).
Step 4: 7,8-Diaminononanoate <=> Dethiobiotin. ATP + 7,8-Diaminononanoate + CO2 <=> ADP + Orthophosphate + Dethiobiotin (R03182, EC 6.3.3.3). Catalysed by dethiobiotin synthetase: bioD (M802_515).
Step 5: Dethiobiotin <=> Biotin. Dethiobiotin + Sulfur donor + 2 S-Adenosyl-L-methionine + 2 e- + 2 H+ <=> Biotin + 2 L-Methionine + 2 5'-Deoxyadenosine (R01078, EC 2.8.1.6). Catalysed by biotin synthase: bioB (M802_511).

Reaction sequence 46
Step 1: 3,4-Dihydroxyphenylacetate <=> 2-Hydroxy-5-carboxymethylmuconate semialdehyde. 3,4-Dihydroxyphenylacetate + Oxygen <=> 2-Hydroxy-5-carboxymethylmuconate semialdehyde (R03303, EC 1.13.11.15). Catalysed by 3,4-dihydroxyphenylacetate 2,3-dioxygenase: hpaD (M802_4254).
Step 2: 2-Hydroxy-5-carboxymethylmuconate semialdehyde <=> 5-Carboxymethyl-2-hydroxymuconate. 2-Hydroxy-5-carboxymethylmuconate semialdehyde + NAD+ + H2O <=> 5-Carboxymethyl-2-hydroxymuconate + NADH + H+ (R04418, EC 1.2.1.60). Catalysed by 5-carboxymethyl-2-hydroxymuconic-semialdehyde dehydrogenase: hpaE (M802_4253).
Step 3: 5-Carboxymethyl-2-hydroxymuconate <=> 5-Carboxy-2-oxohept-3-enedioate (R04379, EC 5.3.3.10). Catalysed by 5-carboxymethyl-2-hydroxymuconate isomerase: M802_2026, hpcD (M802_4255).
Step 4: 5-Carboxy-2-oxohept-3-enedioate <=> 2-Hydroxyhepta-2,4-dienedioate. 5-Carboxy-2-oxohept-3-enedioate <=> 2-Hydroxyhepta-2,4-dienedioate + CO2 (R04380, EC 4.1.1.68). Catalysed by 5-oxopent-3-ene-1,2,5-tricarboxylate decarboxylase / 2-hydroxyhepta-2,4-diene-1,7-dioate isomerase: hpaG (M802_4251), hpaG (M802_4252).
Step 5: 2-Hydroxyhepta-2,4-dienedioate <=> 2-Oxohept-3-enedioate. 2-Oxohept-3-enedioate <=> 2-Hydroxyhepta-2,4-dienedioate (R04134, EC 5.3.3.-). Catalysed by 5-oxopent-3-ene-1,2,5-tricarboxylate decarboxylase / 2-hydroxyhepta-2,4-diene-1,7-dioate isomerase: hpaG.

Reaction sequence 47
Step 1: L-Arginine <=> N2-Succinyl-L-arginine. Succinyl-CoA + L-Arginine <=> CoA + N2-Succinyl-L-arginine (R00832, EC 2.3.1.109). Catalysed by arginine N-succinyltransferase: aruF (M802_920), astA (M802_921).
Step 2: N2-Succinyl-L-arginine <=> N2-Succinyl-L-ornithine. N2-Succinyl-L-arginine + 2 H2O <=> N2-Succinyl-L-ornithine + CO2 + 2 Ammonia (R04189, EC 3.5.3.23). Catalysed by succinylarginine dihydrolase: astB (M802_923).
Step 3: N2-Succinyl-L-ornithine <=> N-Succinyl-L-glutamate 5-semialdehyde. N2-Succinyl-L-ornithine + 2-Oxoglutarate <=> N-Succinyl-L-glutamate 5-semialdehyde + L-Glutamate (R04217, EC 2.6.1.81). Catalysed by succinylornithine aminotransferase: aruC (M802_919).
Step 4: N-Succinyl-L-glutamate 5-semialdehyde <=> N-Succinyl-L-glutamate. N-Succinyl-L-glutamate 5-semialdehyde + NAD+ + H2O <=> N-Succinyl-L-glutamate + NADH + H+ (R05049, EC 1.2.1.71). Catalysed by succinylglutamic semialdehyde dehydrogenase: astD (M802_922).
Step 5: N-Succinyl-L-glutamate <=> L-Glutamate. N-Succinyl-L-glutamate + H2O <=> L-Glutamate + Succinate (R00411, EC 3.5.1.96). Catalysed by succinylglutamate desuccinylase: astE (M802_925).

Reaction sequence 48
Step 1: GTP <=> (8S)-3',8-Cyclo-7,8-dihydroguanosine 5'-triphosphate. GTP + S-Adenosyl-L-methionine + Reduced acceptor <=> (8S)-3',8-Cyclo-7,8-dihydroguanosine 5'-triphosphate + 5'-Deoxyadenosine + L-Methionine + Acceptor (R09394, EC 4.1.99.22). Catalysed by GTP 3',8-cyclase: moaA (M802_1544), moaA (M802_3994).
Step 2: (8S)-3',8-Cyclo-7,8-dihydroguanosine 5'-triphosphate <=> Precursor Z. (8S)-3',8-Cyclo-7,8-dihydroguanosine 5'-triphosphate + H2O <=> Precursor Z + Diphosphate (R11372, EC 4.6.1.17). Catalysed by cyclic pyranopterin monophosphate synthase: moaC (M802_4045).
Step 3: Precursor Z <=> Molybdopterin. Precursor Z + 2 Thiocarboxy-[sulfur-carrier protein] <=> Molybdopterin + 2 Sulfur-carrier protein (R09395, EC 2.8.1.12). Catalysed by molybdopterin synthase catalytic subunit: M802_4043.
Step 4: Molybdopterin <=> Adenylated molybdopterin. ATP + Molybdopterin <=> Diphosphate + Adenylated molybdopterin (R09726, EC 2.7.7.75). Catalysed by molybdopterin adenylyltransferase: moaB (M802_3132), moaB (M802_4042).
Step 5: Adenylated molybdopterin <=> Molybdoenzyme molybdenum cofactor. Adenylated molybdopterin + Molybdate <=> Molybdoenzyme molybdenum cofactor + AMP + H2O (R09735, EC 2.10.1.1). Catalysed by molybdopterin molybdotransferase: M802_3131, M802_4041.

Reaction sequence 49
Step 1: UDP-N-acetyl-alpha-D-glucosamine <=> UDP-N-acetyl-2-amino-2-deoxy-D-glucuronate. UDP-N-acetyl-alpha-D-glucosamine + 2 NAD+ + H2O <=> UDP-N-acetyl-2-amino-2-deoxy-D-glucuronate + 2 NADH + 2 H+ (R00421, EC 1.1.1.136). Catalysed by UDP-N-acetyl-D-glucosamine dehydrogenase: M802_3268.
Step 2: UDP-N-acetyl-2-amino-2-deoxy-D-glucuronate <=> UDP-2-acetamido-2-deoxy-alpha-D-ribo-hex-3-uluronate. UDP-N-acetyl-2-amino-2-deoxy-D-glucuronate + NAD+ <=> UDP-2-acetamido-2-deoxy-alpha-D-ribo-hex-3-uluronate + NADH + H+ (R10140, EC 1.1.1.335). Catalysed by UDP-N-acetyl-2-amino-2-deoxyglucuronate dehydrogenase: wbpB (M802_3267).
Step 3: UDP-2-acetamido-2-deoxy-alpha-D-ribo-hex-3-uluronate <=> UDP-2-acetamido-3-amino-2,3-dideoxy-alpha-D-glucuronate. UDP-2-acetamido-2-deoxy-alpha-D-ribo-hex-3-uluronate + L-Glutamate <=> UDP-2-acetamido-3-amino-2,3-dideoxy-alpha-D-glucuronate + 2-Oxoglutarate (R10141, EC 2.6.1.98). Catalysed by UDP-2-acetamido-2-deoxy-ribo-hexuluronate aminotransferase: wbpE (M802_3264).
Step 4: UDP-2-acetamido-3-amino-2,3-dideoxy-alpha-D-glucuronate <=> UDP-2,3-diacetamido-2,3-dideoxy-alpha-D-glucuronate. Acetyl-CoA + UDP-2-acetamido-3-amino-2,3-dideoxy-alpha-D-glucuronate <=> CoA + UDP-2,3-diacetamido-2,3-dideoxy-alpha-D-glucuronate (R10100, EC 2.3.1.201). Catalysed by UDP-2-acetamido-3-amino-2,3-dideoxy-glucuronate N-acetyltransferase: wlbB (M802_3265).
Step 5: UDP-2,3-diacetamido-2,3-dideoxy-alpha-D-glucuronate <=> UDP-2,3-diacetamido-2,3-dideoxy-alpha-D-mannuronate (R09600, EC 5.1.3.23). Catalysed by UDP-GlcNAc3NAcA epimerase: M802_3258.

Reaction sequence 50
Step 1: IMP <=> N6-(1,2-Dicarboxyethyl)-AMP. GTP + IMP + L-Aspartate <=> GDP + Orthophosphate + N6-(1,2-Dicarboxyethyl)-AMP (R01135, EC 6.3.4.4). Catalysed by adenylosuccinate synthase: purA (M802_5108).
Step 2: N6-(1,2-Dicarboxyethyl)-AMP <=> AMP. N6-(1,2-Dicarboxyethyl)-AMP <=> Fumarate + AMP (R01083, EC 4.3.2.2). Catalysed by adenylosuccinate lyase: purB, M802_3636.
Step 3: AMP <=> ADP. ATP + AMP <=> 2 ADP (R00127, EC 2.7.4.3). Catalysed by adenylate kinase: adk (M802_3807).
Step 4: ADP <=> ATP. ATP + NDP <=> ADP + Nucleoside triphosphate (R00331, EC 2.7.4.6). Catalysed by nucleoside-diphosphate kinase: ndk.

Reaction sequence 51
Step 1: D-Ribulose 5-phosphate <=> D-Arabinose 5-phosphate. D-Arabinose 5-phosphate <=> D-Ribulose 5-phosphate (R01530, EC 5.3.1.13). Catalysed by arabinose-5-phosphate isomerase: M802_4601.
Step 2: D-Arabinose 5-phosphate <=> 3-Deoxy-D-manno-octulosonate 8-phosphate. 3-Deoxy-D-manno-octulosonate 8-phosphate + Orthophosphate <=> Phosphoenolpyruvate + D-Arabinose 5-phosphate + H2O (R03254, EC 2.5.1.55). Catalysed by 2-dehydro-3-deoxyphosphooctonate aldolase (KDO 8-P synthase): kdsA (M802_3757).
Step 3: 3-Deoxy-D-manno-octulosonate 8-phosphate <=> 3-Deoxy-D-manno-octulosonate. 3-Deoxy-D-manno-octulosonate 8-phosphate + H2O <=> 3-Deoxy-D-manno-octulosonate + Orthophosphate (R03350, EC 3.1.3.45). Catalysed by 3-deoxy-D-manno-octulosonate 8-phosphate phosphatase (KDO 8-P phosphatase): M802_4602.
Step 4: 3-Deoxy-D-manno-octulosonate <=> CMP-3-deoxy-D-manno-octulosonate. CTP + 3-Deoxy-D-manno-octulosonate <=> Diphosphate + CMP-3-deoxy-D-manno-octulosonate (R03351, EC 2.7.7.38). Catalysed by 3-deoxy-manno-octulosonate cytidylyltransferase (CMP-KDO synthetase): kdsB (M802_3081).

Reaction sequence 52
Step 1: beta-D-Glucose 6-phosphate <=> D-Glucono-1,5-lactone 6-phosphate. beta-D-Glucose 6-phosphate + NADP+ <=> D-Glucono-1,5-lactone 6-phosphate + NADPH + H+ (R02736, EC 1.1.1.363, 1.1.1.49). Catalysed by glucose-6-phosphate 1-dehydrogenase: zwf (M802_3292), zwf (M802_5624).
Step 2: D-Glucono-1,5-lactone 6-phosphate <=> 6-Phospho-D-gluconate. D-Glucono-1,5-lactone 6-phosphate + H2O <=> 6-Phospho-D-gluconate (R02035, EC 3.1.1.31). Catalysed by 6-phosphogluconolactonase: pgl (M802_3291); 6-phosphogluconolactonase: M802_4334.
Step 3: 6-Phospho-D-gluconate <=> 2-Dehydro-3-deoxy-6-phospho-D-gluconate. 6-Phospho-D-gluconate <=> 2-Dehydro-3-deoxy-6-phospho-D-gluconate + H2O (R02036, EC 4.2.1.12). Catalysed by phosphogluconate dehydratase: edd (M802_3303).
Step 4: 2-Dehydro-3-deoxy-6-phospho-D-gluconate <=> D-Glyceraldehyde 3-phosphate + Pyruvate (R05605, EC 4.1.2.14). Catalysed by 2-dehydro-3-deoxyphosphogluconate aldolase / (4S)-4-hydroxy-2-oxoglutarate aldolase: eda (M802_3238), eda (M802_3290).

Reaction sequence 53
Step 1: Sulfate <=> Adenylyl sulfate. ATP + Sulfate <=> Diphosphate + Adenylyl sulfate (R00529, EC 2.7.7.4). Catalysed by bifunctional enzyme CysN/CysC: cysN_C (M802_4585); sulfate adenylyltransferase subunit 2: cysD (M802_4586).
Step 2: Adenylyl sulfate <=> 3'-Phosphoadenylyl sulfate. ATP + Adenylyl sulfate <=> ADP + 3'-Phosphoadenylyl sulfate (R00509, EC 2.7.1.25). Catalysed by adenylylsulfate kinase: cysC (M802_1431); bifunctional enzyme CysN/CysC: cysN_C.
Step 3: 3'-Phosphoadenylyl sulfate <=> Sulfite. Thioredoxin + 3'-Phosphoadenylyl sulfate <=> Thioredoxin disulfide + Sulfite + Adenosine 3',5'-bisphosphate (R02021, EC 1.8.4.8). Catalysed by phosphoadenosine phosphosulfate reductase: cysH (M802_1801).
Step 4: Sulfite <=> Hydrogen sulfide. Hydrogen sulfide + 3 NADP+ + 3 H2O <=> Sulfite + 3 NADPH + 3 H+ (R00858, EC 1.8.1.2). Catalysed by sulfite reductase (NADPH) flavoprotein alpha-component: M802_4657; sulfite reductase (NADPH) hemoprotein beta-component: M802_1891, M802_4260.

Reaction sequence 54
Step 1: Glycine + Lipoylprotein <=> [Protein]-S8-aminomethyldihydrolipoyllysine + CO2 (R03425, EC 1.4.4.2). Catalysed by glycine cleavage system P protein (glycine dehydrogenase): gcvP (M802_2515), gcvP (M802_5389).
Step 2: [Protein]-S8-aminomethyldihydrolipoyllysine + Tetrahydrofolate <=> Dihydrolipoylprotein + 5,10-Methylenetetrahydrofolate + Ammonia (R04125, EC 2.1.2.10). Catalysed by glycine cleavage system T protein (aminomethyltransferase): gcvT (M802_2512), gcvT (M802_5391).
Step 3: Dihydrolipoylprotein <=> Lipoylprotein. Dihydrolipoylprotein + NAD+ <=> Lipoylprotein + NADH + H+ (R03815, EC 1.8.1.4). Catalysed by dihydrolipoyl dehydrogenase: lpdA.
Step 4: From the substrate of step 2: Glycine + Tetrahydrofolate <=> Ammonia + 5,10-Methylenetetrahydrofolate. Glycine + Tetrahydrofolate + NAD+ <=> 5,10-Methylenetetrahydrofolate + Ammonia + CO2 + NADH + H+ (R01221, EC 1.4.1.27). Catalysed by glycine cleavage system P protein (glycine dehydrogenase): gcvP; dihydrolipoyl dehydrogenase: lpdA; glycine cleavage system T protein (aminomethyltransferase): gcvT; glycine cleavage system H protein: gcvH (M802_2516), M802_4960, gcvH (M802_5390).

Reaction sequence 55
Step 1: Catechol <=> cis,cis-Muconate. Catechol + Oxygen <=> cis,cis-Muconate (R00817, EC 1.13.11.1). Catalysed by catechol 1,2-dioxygenase: catA (M802_2575).
Step 2: cis,cis-Muconate <=> (S)-5-Oxo-2,5-dihydrofuran-2-acetate (R06989, EC 5.5.1.1). Catalysed by muconate cycloisomerase: catB (M802_2577).
Step 3: (S)-5-Oxo-2,5-dihydrofuran-2-acetate <=> 2-Oxo-2,3-dihydrofuran-5-acetate (R06990, EC 5.3.3.4). Catalysed by muconolactone D-isomerase: catC (M802_2576).
Step 4: 2-Oxo-2,3-dihydrofuran-5-acetate <=> 3-Oxoadipate. 2-Oxo-2,3-dihydrofuran-5-acetate + H2O <=> 3-Oxoadipate (R02991, EC 3.1.1.24). Catalysed by 3-oxoadipate enol-lactonase: pcaD (M802_236), M802_3336, pcaD (M802_491).

Reaction sequence 56
Step 1: 3-Methyl-2-oxobutanoic acid + Acetyl-CoA <=> alpha-Isopropylmalate. alpha-Isopropylmalate + CoA <=> Acetyl-CoA + 3-Methyl-2-oxobutanoic acid + H2O (R01213, EC 2.3.3.13). Catalysed by 2-isopropylmalate synthase: leuA (M802_3915).
Step 2: alpha-Isopropylmalate => (2R,3S)-3-Isopropylmalate. alpha-Isopropylmalate <=> 2-Isopropylmaleate + H2O (R03968, EC 4.2.1.33). Catalysed by 3-isopropylmalate/(R)-2-methylmalate dehydratase large subunit: leuC (M802_3228); 3-isopropylmalate/(R)-2-methylmalate dehydratase small subunit: leuD (M802_3227). Then: (2R,3S)-3-Isopropylmalate <=> 2-Isopropylmaleate + H2O (R04001, EC 4.2.1.33). Catalysed by 3-isopropylmalate/(R)-2-methylmalate dehydratase large subunit: leuC; 3-isopropylmalate/(R)-2-methylmalate dehydratase small subunit: leuD.
Step 3: (2R,3S)-3-Isopropylmalate <=> 4-Methyl-2-oxopentanoate. (2R,3S)-3-Isopropylmalate + NAD+ <=> (2S)-2-Isopropyl-3-oxosuccinate + NADH + H+ (R04426, EC 1.1.1.85). Catalysed by 3-isopropylmalate dehydrogenase: leuB (M802_3225). Then: 4-Methyl-2-oxopentanoate + CO2 <=> (2S)-2-Isopropyl-3-oxosuccinate (R01652). Non-enzymatic.

Reaction sequence 57
Step 1: Acetyl-CoA <=> Malonyl-CoA. ATP + Acetyl-CoA + HCO3- <=> ADP + Orthophosphate + Malonyl-CoA (R00742, EC 6.4.1.2). Catalysed by acetyl-CoA carboxylase, biotin carboxylase subunit: accC (M802_5016), M802_505; acetyl-CoA carboxylase carboxyl transferase subunit alpha: accA (M802_3760); acetyl-CoA carboxylase carboxyl transferase subunit beta: accD (M802_3219); acetyl-CoA carboxylase biotin carboxyl carrier protein: accB (M802_5015), M802_504.
Step 2: Malonyl-CoA <=> Malonyl-[acyl-carrier protein]. Malonyl-CoA + Acyl-carrier protein <=> CoA + Malonyl-[acyl-carrier protein] (R01626, EC 2.3.1.39). Catalysed by [acyl-carrier-protein] S-malonyltransferase: fabD (M802_3070).

Name of this pathway: Metabolic pathways - Pseudomonas aeruginosa c7447m
KEGG pathway paec01100
